agita_genomic (mishakula-group/Dechloromonas_agitata_GSM): NAD salvage pathway I (PNC VI cycle)
Organism: an organism or community that the file does not name
6 reactions and 5 genes.

reaction | equation | compartment | EC | gene rule | PMID
NADDP: NAD+ phosphohydrolase | H2O-c0 + NAD-c0 -> 2 H+-c0 + AMP-c0 + Nicotinamide ribonucleotide-c0 | cytosol | 3.6.1.9, 3.6.1.12, 3.6.1.65 | NZ_KI912532_1_2679680_2680441 or NZ_KI912532_1_3502391_3501948 or NZ_KI912532_1_676148_675546 | -
ANNAT: ATP:nicotinamide-nucleotide adenylyltransferase | ATP-c0 + Nicotinamide ribonucleotide-c0 <-> PPi-c0 + NAD-c0 | cytosol | 2.7.7.18 | NZ_KI912532_1_677627_676989 | -
NNATm: ATP:nicotinamide-nucleotide adenylyltransferase | ATP-c0 + Nicotinate ribonucleotide-c0 <-> PPi-c0 + Deamido-NAD-c0 | cytosol | 2.7.7.18 | NZ_KI912532_1_677627_676989 | -
NADS1: deamido-NAD+:ammonia ligase (AMP-forming) | NH3-c0 + ATP-c0 + Deamido-NAD-c0 -> PPi-c0 + 2 H+-c0 + NAD-c0 + AMP-c0 | cytosol | 6.3.5.1 | NZ_KI912532_1_3297935_3296334 | -
DNGALh: Deamido-NAD+:L-glutamine amido-ligase (AMP-forming) | H2O-c0 + ATP-c0 + L-Glutamine-c0 + Deamido-NAD-c0 -> PPi-c0 + 2 H+-c0 + NAD-c0 + L-Glutamate-c0 + AMP-c0 | cytosol | 6.3.5.1 | NZ_KI912532_1_3297935_3296334 | -
DNADDP: Deamino-NAD+ nucleotidohydrolase | H2O-c0 + Deamido-NAD-c0 -> 2 H+-c0 + AMP-c0 + Nicotinate ribonucleotide-c0 | cytosol | 3.6.1.9, 3.6.1.12, 3.6.1.65 | NZ_KI912532_1_2679680_2680441 or NZ_KI912532_1_3502391_3501948 or NZ_KI912532_1_676148_675546 | -